KBase model GCF_000184745.1: Transport, Inner Membrane
Organism: Variovorax paradoxus EPS
39 reactions and 168 genes.
The model file names no subsystems; reactions are grouped by the subsystem or pathway that their identifiers have in BiGG, VMH, KEGG or MetaCyc, so a group may be only a fragment of its pathway.

reaction | equation | compartment | EC | gene rule | PMID
D-xylose transport via ABC system | H2O [cytosol] + ATP [cytosol] + Xylose [extracellular space] -> ADP [cytosol] + Phosphate [cytosol] + H+ [cytosol] + Xylose [cytosol] | several | - | VARPA_RS01790 and VARPA_RS28635 and VARPA_RS28630 and VARPA_RS28640 and VARPA_RS01795 | -
Cob(1)alamin transport via ABC system | H2O [cytosol] + ATP [cytosol] + Cbl [extracellular space] -> ADP [cytosol] + Phosphate [cytosol] + H+ [cytosol] + Cbl [cytosol] | several | 3.6.3.33 | VARPA_RS08485 and VARPA_RS20815 and VARPA_RS16855 and VARPA_RS19165 and VARPA_RS19215 and VARPA_RS16870 | -
D-glucosamine transport via PEP:Pyr PTS | Phosphoenolpyruvate [cytosol] + GLUM [extracellular space] <-> Pyruvate [cytosol] + D-Glucosamine phosphate [cytosol] | several | - | VARPA_RS27835 | -
D-fructose transport via PEP:Pyr PTS | Phosphoenolpyruvate [cytosol] + D-Fructose [extracellular space] <-> Pyruvate [cytosol] + D-fructose-1-phosphate [cytosol] | several | - | VARPA_RS27845 and VARPA_RS27835 | -
mannitol transport via PEP:Pyr PTS | Phosphoenolpyruvate [cytosol] + D-Mannitol [extracellular space] <-> Pyruvate [cytosol] + D-mannitol-1-phosphate [cytosol] | several | - | VARPA_RS27835 | -
maltose transport via PEP:Pyr PTS | Phosphoenolpyruvate [cytosol] + Maltose [extracellular space] <-> Pyruvate [cytosol] + maltose-6-phosphate [cytosol] | several | - | VARPA_RS27835 | -
sucrose transport via PEP:Pyr PTS | Phosphoenolpyruvate [cytosol] + Sucrose [extracellular space] <-> Pyruvate [cytosol] + 6-Phosphosucrose [cytosol] | several | - | VARPA_RS27835 | -
Galactitol transport via PEP:Pyr PTS | Phosphoenolpyruvate [cytosol] + Dulcose [extracellular space] <-> Pyruvate [cytosol] + Galactitol 1-phosphate [cytosol] | several | - | VARPA_RS27835 | -
N-Acetyl-D-glucosamine transport via PEP:Pyr PTS | Phosphoenolpyruvate [cytosol] + N-Acetyl-D-glucosamine [extracellular space] <-> Pyruvate [cytosol] + N-Acetyl-D-glucosamine 6-phosphate [cytosol] | several | - | VARPA_RS27835 | -
arbutin transport via PEP:Pyr PTS | Phosphoenolpyruvate [cytosol] + Ursin [extracellular space] <-> Pyruvate [cytosol] + Arbutin-6P [cytosol] | several | - | VARPA_RS27835 | -
D-sorbitol transport via PEP:Pyr PTS | Phosphoenolpyruvate [cytosol] + Sorbitol [extracellular space] <-> Pyruvate [cytosol] + Sorbitol 6-phosphate [cytosol] | several | - | VARPA_RS27835 | -
D-mannose transport via PEP:Pyr PTS | Phosphoenolpyruvate [cytosol] + D-Mannose [extracellular space] <-> Pyruvate [cytosol] + D-mannose-6-phosphate [cytosol] | several | - | VARPA_RS27835 | -
D-glucose transport via PEP:Pyr PTS | D-Glucose [extracellular space] + Phosphoenolpyruvate [cytosol] <-> Pyruvate [cytosol] + D-glucose-6-phosphate [cytosol] | several | - | VARPA_RS27835 | -
trehalose transport via PEP:Pyr PTS | Phosphoenolpyruvate [cytosol] + TRHL [extracellular space] <-> Pyruvate [cytosol] + Trehalose 6-phosphate [cytosol] | several | - | VARPA_RS27835 | -
ATP phosphohydrolase (glycerol-3-phosphate-importing) | H2O [cytosol] + ATP [cytosol] + Glycerol-3-phosphate [extracellular space] -> ADP [cytosol] + Phosphate [cytosol] + H+ [cytosol] + Glycerol-3-phosphate [cytosol] | several | 3.6.3.20, 7.6.2.j | (VARPA_RS11165 and VARPA_RS23980 and VARPA_RS17405 and VARPA_RS11160) or VARPA_RS23965 or (VARPA_RS25500 and VARPA_RS23975 and VARPA_RS11175) or (VARPA_RS11170 and VARPA_RS23970 and VARPA_RS11185) | -
nonpolar-amino-acid-transporting ATPase | H2O [cytosol] + ATP [cytosol] + L-Leucine [extracellular space] -> ADP [cytosol] + Phosphate [cytosol] + H+ [cytosol] + L-Leucine [cytosol] | several | 3.6.3.22 | (VARPA_RS06595 and VARPA_RS04090 and VARPA_RS08330 and VARPA_RS18995 and VARPA_RS09655 and VARPA_RS17355 and VARPA_RS28050 and VARPA_RS19960 and VARPA_RS15885 and VARPA_RS08780 and VARPA_RS00775 and VARPA_RS28525 and VARPA_RS17190 and VARPA_RS26955 and VARPA_RS06955) or (VARPA_RS15905 and VARPA_RS28040 and VARPA_RS27245 and VARPA_RS15910 and VARPA_RS29680) or (VARPA_RS15895 and VARPA_RS06945 and VARPA_RS26965 and VARPA_RS19940 and VARPA_RS10565 and VARPA_RS17180 and VARPA_RS09645 and VARPA_RS18985 and VARPA_RS01920 and VARPA_RS28515 and VARPA_RS00785 and VARPA_RS08770 and VARPA_RS28060) or (VARPA_RS04085 and VARPA_RS17375 and VARPA_RS15890 and VARPA_RS01065 and VARPA_RS10575 and VARPA_RS10555 and VARPA_RS26960 and VARPA_RS18990 and VARPA_RS04080 and VARPA_RS28055 and VARPA_RS28505 and VARPA_RS06950 and VARPA_RS19965) or (VARPA_RS28510 and VARPA_RS19945 and VARPA_RS04075 and VARPA_RS18980 and VARPA_RS08320 and VARPA_RS17370 and VARPA_RS28065 and VARPA_RS08765 and VARPA_RS17185 and VARPA_RS06605 and VARPA_RS15900 and VARPA_RS09640 and VARPA_RS01925 and VARPA_RS26970 and VARPA_RS06940 and VARPA_RS00790 and VARPA_RS10570) or VARPA_RS10560 | -
nonpolar-amino-acid-transporting ATPase | H2O [cytosol] + ATP [cytosol] + L-Methionine [extracellular space] -> ADP [cytosol] + Phosphate [cytosol] + L-Methionine [cytosol] + H+ [cytosol] | several | 3.6.3.22 | VARPA_RS21820 and VARPA_RS21815 and VARPA_RS21830 and VARPA_RS21800 | -
ethanesulfonate transport via ABC system | H2O [cytosol] + ATP [cytosol] + ethanesulfonate [extracellular space] -> ADP [cytosol] + Phosphate [cytosol] + H+ [cytosol] + ethanesulfonate [cytosol] | several | - | VARPA_RS13395 and VARPA_RS13385 and VARPA_RS17440 and VARPA_RS01365 and VARPA_RS00580 and VARPA_RS22330 and VARPA_RS13375 and VARPA_RS00575 | -
ATP phosphohydrolase (taurine-importing) | H2O [cytosol] + ATP [cytosol] + Taurine [extracellular space] -> ADP [cytosol] + Phosphate [cytosol] + H+ [cytosol] + Taurine [cytosol] | several | 3.6.3.36, 3.A.1.17.- | (VARPA_RS13395 and VARPA_RS13385 and VARPA_RS00580 and VARPA_RS17440 and VARPA_RS01365 and VARPA_RS22330 and VARPA_RS00575 and VARPA_RS13375) or (VARPA_RS22345 and VARPA_RS13390 and VARPA_RS22355) or (VARPA_RS05190 and VARPA_RS22130) or (VARPA_RS05185 and VARPA_RS22135) or (VARPA_RS05195 and VARPA_RS22125) | -
spermidine transport via ABC system | H2O [cytosol] + ATP [cytosol] + Spermidine [extracellular space] -> ADP [cytosol] + Phosphate [cytosol] + H+ [cytosol] + Spermidine [cytosol] | several | 3.6.3.31 | VARPA_RS05345 and VARPA_RS05895 and VARPA_RS10620 and VARPA_RS05340 and VARPA_RS05350 and VARPA_RS05355 | -
D-methionine transport via ABC system | H2O [cytosol] + ATP [cytosol] + D-Methionine [extracellular space] -> ADP [cytosol] + Phosphate [cytosol] + H+ [cytosol] + D-Methionine [cytosol] | several | 7.4.2.j | VARPA_RS21820 and VARPA_RS21815 and VARPA_RS21830 and VARPA_RS21800 | -
putrescine transport via ABC system | H2O [cytosol] + ATP [cytosol] + Putrescine [extracellular space] -> ADP [cytosol] + Phosphate [cytosol] + H+ [cytosol] + Putrescine [cytosol] | several | 3.6.3.31 | VARPA_RS05345 and VARPA_RS05895 and VARPA_RS10620 and VARPA_RS05340 and VARPA_RS05350 and VARPA_RS05355 | -
L-arabinose transport via ABC system | H2O [cytosol] + ATP [cytosol] + L-Arabinose [extracellular space] -> ADP [cytosol] + Phosphate [cytosol] + H+ [cytosol] + L-Arabinose [cytosol] | several | - | VARPA_RS05555 or VARPA_RS05560 or VARPA_RS05565 | -
ATP phosphohydrolase (disaccharide-importing) | H2O [cytosol] + ATP [cytosol] + Amylotriose [extracellular space] -> ADP [cytosol] + Phosphate [cytosol] + H+ [cytosol] + Amylotriose [cytosol] | several | 3.6.3.18 | VARPA_RS21230 and VARPA_RS26850 and VARPA_RS21225 and VARPA_RS26860 and VARPA_RS26865 | -
ATP phosphohydrolase (polar-amino-acid-importing) | H2O [cytosol] + ATP [cytosol] + L-Aspartate [extracellular space] -> ADP [cytosol] + Phosphate [cytosol] + L-Aspartate [cytosol] + H+ [cytosol] | several | 3.6.3.21 | VARPA_RS24540 and VARPA_RS08500 and VARPA_RS04255 and VARPA_RS06285 and VARPA_RS04260 and VARPA_RS06545 and VARPA_RS23450 and VARPA_RS04265 and VARPA_RS23440 and VARPA_RS16040 and VARPA_RS16035 and VARPA_RS04250 and VARPA_RS01630 and VARPA_RS16045 and VARPA_RS12135 and VARPA_RS23445 | -
Maltose-ABC transport | H2O [cytosol] + ATP [cytosol] + Maltose [extracellular space] -> ADP [cytosol] + Phosphate [cytosol] + H+ [cytosol] + Maltose [cytosol] | several | 3.6.3.18, 3.6.3.19, 3.A.1.1.- | (VARPA_RS21225 and VARPA_RS26850) or (VARPA_RS26865 and VARPA_RS21230 and VARPA_RS26860) | -
ATP phosphohydrolase (polar-amino-acid-importing) | H2O [cytosol] + ATP [cytosol] + L-Glutamate [extracellular space] -> ADP [cytosol] + Phosphate [cytosol] + L-Glutamate [cytosol] + H+ [cytosol] | several | 3.6.3.21 | VARPA_RS24540 and VARPA_RS06545 and VARPA_RS04265 and VARPA_RS04255 and VARPA_RS04260 and VARPA_RS23450 and VARPA_RS06285 and VARPA_RS08500 and VARPA_RS23440 and VARPA_RS16040 and VARPA_RS16035 and VARPA_RS04250 and VARPA_RS01630 and VARPA_RS16045 and VARPA_RS12135 and VARPA_RS23445 | -
Isethionate transport via ABC system | H2O [cytosol] + ATP [cytosol] + Isethionate [extracellular space] -> ADP [cytosol] + Phosphate [cytosol] + H+ [cytosol] + Isethionate [cytosol] | several | - | VARPA_RS13395 and VARPA_RS13385 and VARPA_RS00580 and VARPA_RS17440 and VARPA_RS01365 and VARPA_RS22330 and VARPA_RS00575 and VARPA_RS13375 | -
butanesulfonate transport via ABC system | H2O [cytosol] + ATP [cytosol] + butanesulfonate [extracellular space] -> ADP [cytosol] + Phosphate [cytosol] + H+ [cytosol] + butanesulfonate [cytosol] | several | - | VARPA_RS13395 and VARPA_RS13385 and VARPA_RS17440 and VARPA_RS01365 and VARPA_RS00580 and VARPA_RS22330 and VARPA_RS13375 and VARPA_RS00575 | -
Glycine betaine transport via ABC system | H2O [cytosol] + ATP [cytosol] + BET [extracellular space] -> ADP [cytosol] + Phosphate [cytosol] + H+ [cytosol] + BET [cytosol] | several | 3.A.1.12.- | VARPA_RS17020 or (VARPA_RS17030 and VARPA_RS09565) | -
nonpolar-amino-acid-transporting ATPase | H2O [cytosol] + ATP [cytosol] + L-Proline [extracellular space] -> ADP [cytosol] + Phosphate [cytosol] + H+ [cytosol] + L-Proline [cytosol] | several | 3.6.3.22 | VARPA_RS17020 or (VARPA_RS17030 and VARPA_RS09565) | -
manganese transport in via proton symport | Mn2+ [extracellular space] + H+ [extracellular space] -> Mn2+ [cytosol] + H+ [cytosol] | several | 2.A.55.-.- | VARPA_RS29775 | -
monosaccharide-transporting ATPase | H2O [cytosol] + ATP [cytosol] + D-Ribose [extracellular space] -> ADP [cytosol] + Phosphate [cytosol] + H+ [cytosol] + D-Ribose [cytosol] | several | 3.6.3.17 | VARPA_RS04005 and VARPA_RS13270 and VARPA_RS26145 and VARPA_RS27480 and VARPA_RS11405 and VARPA_RS05575 and VARPA_RS01390 and VARPA_RS04010 and VARPA_RS26135 and VARPA_RS01955 and VARPA_RS27485 and VARPA_RS13275 and VARPA_RS01785 and VARPA_RS01960 and VARPA_RS11410 and VARPA_RS07175 and VARPA_RS26160 and VARPA_RS05375 and VARPA_RS13285 and VARPA_RS05390 and VARPA_RS16215 and VARPA_RS01395 and VARPA_RS26140 and VARPA_RS04000 | -
sulfoacetate transport via ABC system | H2O [cytosol] + ATP [cytosol] + Sulfoacetate [extracellular space] -> ADP [cytosol] + Phosphate [cytosol] + H+ [cytosol] + Sulfoacetate [cytosol] | several | - | VARPA_RS13395 and VARPA_RS13385 and VARPA_RS17440 and VARPA_RS01365 and VARPA_RS00580 and VARPA_RS22330 and VARPA_RS00575 and VARPA_RS13375 | -
maltohexaose transport via ABC system | H2O [cytosol] + ATP [cytosol] + Maltohexaose [extracellular space] -> ADP [cytosol] + Phosphate [cytosol] + H+ [cytosol] + Maltohexaose [cytosol] | several | - | VARPA_RS26860 or (VARPA_RS26865 and VARPA_RS21230) or (VARPA_RS21225 and VARPA_RS26850) | -
nonpolar-amino-acid-transporting ATPase | H2O [cytosol] + ATP [cytosol] + L-Isoleucine [extracellular space] -> ADP [cytosol] + Phosphate [cytosol] + H+ [cytosol] + L-Isoleucine [cytosol] | several | 3.6.3.22 | (VARPA_RS06595 and VARPA_RS04090 and VARPA_RS08330 and VARPA_RS18995 and VARPA_RS09655 and VARPA_RS17355 and VARPA_RS28050 and VARPA_RS19960 and VARPA_RS15885 and VARPA_RS08780 and VARPA_RS00775 and VARPA_RS28525 and VARPA_RS17190 and VARPA_RS26955 and VARPA_RS06955) or (VARPA_RS15905 and VARPA_RS28040 and VARPA_RS27245 and VARPA_RS15910 and VARPA_RS29680) or (VARPA_RS06945 and VARPA_RS26965 and VARPA_RS08770 and VARPA_RS19940 and VARPA_RS10565 and VARPA_RS17180 and VARPA_RS09645 and VARPA_RS18985 and VARPA_RS01920 and VARPA_RS28515 and VARPA_RS00785 and VARPA_RS15895 and VARPA_RS28060) or (VARPA_RS04085 and VARPA_RS17375 and VARPA_RS15890 and VARPA_RS01065 and VARPA_RS10575 and VARPA_RS10555 and VARPA_RS26960 and VARPA_RS18990 and VARPA_RS04080 and VARPA_RS28055 and VARPA_RS28505 and VARPA_RS06950 and VARPA_RS19965) or (VARPA_RS28510 and VARPA_RS19945 and VARPA_RS04075 and VARPA_RS18980 and VARPA_RS08320 and VARPA_RS17370 and VARPA_RS08765 and VARPA_RS17185 and VARPA_RS28065 and VARPA_RS06605 and VARPA_RS09640 and VARPA_RS15900 and VARPA_RS26970 and VARPA_RS01925 and VARPA_RS06940 and VARPA_RS00790 and VARPA_RS10570) | -
methanesulfonate transport via ABC system | H2O [cytosol] + ATP [cytosol] + methanesulfonate [extracellular space] -> ADP [cytosol] + Phosphate [cytosol] + H+ [cytosol] + methanesulfonate [cytosol] | several | - | VARPA_RS13395 and VARPA_RS13385 and VARPA_RS00580 and VARPA_RS01365 and VARPA_RS17440 and VARPA_RS22330 and VARPA_RS00575 and VARPA_RS13375 | -
ATP phosphohydrolase (polar-amino-acid-importing) | H2O [cytosol] + ATP [cytosol] + L-Glutamine [extracellular space] -> ADP [cytosol] + Phosphate [cytosol] + L-Glutamine [cytosol] + H+ [cytosol] | several | 3.6.3.21, 7.4.2.1 | VARPA_RS11090 | -
nonpolar-amino-acid-transporting ATPase | H2O [cytosol] + ATP [cytosol] + L-Valine [extracellular space] -> ADP [cytosol] + Phosphate [cytosol] + H+ [cytosol] + L-Valine [cytosol] | several | 3.6.3.22 | (VARPA_RS06595 and VARPA_RS04090 and VARPA_RS08330 and VARPA_RS18995 and VARPA_RS09655 and VARPA_RS17355 and VARPA_RS28050 and VARPA_RS19960 and VARPA_RS15885 and VARPA_RS08780 and VARPA_RS00775 and VARPA_RS28525 and VARPA_RS17190 and VARPA_RS26955 and VARPA_RS06955) or (VARPA_RS15905 and VARPA_RS28040 and VARPA_RS27245 and VARPA_RS15910 and VARPA_RS29680) or (VARPA_RS06945 and VARPA_RS26965 and VARPA_RS08770 and VARPA_RS19940 and VARPA_RS10565 and VARPA_RS17180 and VARPA_RS09645 and VARPA_RS18985 and VARPA_RS01920 and VARPA_RS28515 and VARPA_RS00785 and VARPA_RS15895 and VARPA_RS28060) or (VARPA_RS04085 and VARPA_RS17375 and VARPA_RS15890 and VARPA_RS01065 and VARPA_RS10575 and VARPA_RS10555 and VARPA_RS26960 and VARPA_RS18990 and VARPA_RS04080 and VARPA_RS28055 and VARPA_RS28505 and VARPA_RS06950 and VARPA_RS19965) or (VARPA_RS28510 and VARPA_RS19945 and VARPA_RS04075 and VARPA_RS18980 and VARPA_RS08320 and VARPA_RS17370 and VARPA_RS08765 and VARPA_RS17185 and VARPA_RS28065 and VARPA_RS06605 and VARPA_RS09640 and VARPA_RS15900 and VARPA_RS26970 and VARPA_RS01925 and VARPA_RS06940 and VARPA_RS00790 and VARPA_RS10570) | -

Genes: VARPA_RS01790, VARPA_RS28635, VARPA_RS28630, VARPA_RS28640, VARPA_RS01795, VARPA_RS08485, VARPA_RS20815, VARPA_RS16855, VARPA_RS19165, VARPA_RS19215, VARPA_RS16870, VARPA_RS27835, VARPA_RS27845, VARPA_RS11165, VARPA_RS23980, VARPA_RS17405, VARPA_RS11160, VARPA_RS23965, VARPA_RS25500, VARPA_RS23975, VARPA_RS11175, VARPA_RS11170, VARPA_RS23970, VARPA_RS11185, VARPA_RS06595, VARPA_RS04090, VARPA_RS08330, VARPA_RS18995, VARPA_RS09655, VARPA_RS17355, VARPA_RS28050, VARPA_RS19960, VARPA_RS15885, VARPA_RS08780, VARPA_RS00775, VARPA_RS28525, VARPA_RS17190, VARPA_RS26955, VARPA_RS06955, VARPA_RS15905, VARPA_RS28040, VARPA_RS27245, VARPA_RS15910, VARPA_RS29680, VARPA_RS15895, VARPA_RS06945, VARPA_RS26965, VARPA_RS19940, VARPA_RS10565, VARPA_RS17180, VARPA_RS09645, VARPA_RS18985, VARPA_RS01920, VARPA_RS28515, VARPA_RS00785, VARPA_RS08770, VARPA_RS28060, VARPA_RS04085, VARPA_RS17375, VARPA_RS15890, VARPA_RS01065, VARPA_RS10575, VARPA_RS10555, VARPA_RS26960, VARPA_RS18990, VARPA_RS04080, VARPA_RS28055, VARPA_RS28505, VARPA_RS06950, VARPA_RS19965, VARPA_RS28510, VARPA_RS19945, VARPA_RS04075, VARPA_RS18980, VARPA_RS08320, VARPA_RS17370, VARPA_RS28065, VARPA_RS08765, VARPA_RS17185, VARPA_RS06605, VARPA_RS15900, VARPA_RS09640, VARPA_RS01925, VARPA_RS26970, VARPA_RS06940, VARPA_RS00790, VARPA_RS10570, VARPA_RS10560, VARPA_RS21820, VARPA_RS21815, VARPA_RS21830, VARPA_RS21800, VARPA_RS13395, VARPA_RS13385, VARPA_RS17440, VARPA_RS01365, VARPA_RS00580, VARPA_RS22330, VARPA_RS13375, VARPA_RS00575, VARPA_RS22345, VARPA_RS13390, VARPA_RS22355, VARPA_RS05190, VARPA_RS22130, VARPA_RS05185, VARPA_RS22135, VARPA_RS05195, VARPA_RS22125, VARPA_RS05345, VARPA_RS05895, VARPA_RS10620, VARPA_RS05340, VARPA_RS05350, VARPA_RS05355, VARPA_RS05555, VARPA_RS05560, VARPA_RS05565, VARPA_RS21230, VARPA_RS26850, VARPA_RS21225, VARPA_RS26860, VARPA_RS26865, VARPA_RS24540, VARPA_RS08500, VARPA_RS04255, VARPA_RS06285, VARPA_RS04260, VARPA_RS06545, VARPA_RS23450, VARPA_RS04265, VARPA_RS23440, VARPA_RS16040, VARPA_RS16035, VARPA_RS04250, VARPA_RS01630, VARPA_RS16045, VARPA_RS12135, VARPA_RS23445, VARPA_RS17020, VARPA_RS17030, VARPA_RS09565, VARPA_RS29775, VARPA_RS04005, VARPA_RS13270, VARPA_RS26145, VARPA_RS27480, VARPA_RS11405, VARPA_RS05575, VARPA_RS01390, VARPA_RS04010, VARPA_RS26135, VARPA_RS01955, VARPA_RS27485, VARPA_RS13275, VARPA_RS01785, VARPA_RS01960, VARPA_RS11410, VARPA_RS07175, VARPA_RS26160, VARPA_RS05375, VARPA_RS13285, VARPA_RS05390, VARPA_RS16215, VARPA_RS01395, VARPA_RS26140, VARPA_RS04000, VARPA_RS11090